521097.5 (emmamglass/PATHGENN): Nitrotoluene degradation
Organism: Capnocytophaga ochracea DSM 7271
3 reactions and 2 genes.
The model file names no subsystems; reactions are grouped by the subsystem or pathway that their identifiers have in BiGG, VMH, KEGG or MetaCyc, so a group may be only a fragment of its pathway.
The model names genes by KEGG entries, such as poi:BOP93_21200. These are probably homologs, not this organism's own genes.

reaction | equation | compartment | EC | gene rule | PMID
rxn07804 | Trinitrotoluene + 2 NADPH + 2 H+ ⇌ 4-Hydroxylamino-2,6-dinitrotoluene + H2O + 2 NADP | cytosol | 1.-.-.- | poi:BOP93_21200 or coc:Coch_0484 | -
rxn07807 | 2 NADH + 2 H+ + Trinitrotoluene ⇌ H2O + 2 NAD + 4-Hydroxylamino-2,6-dinitrotoluene | cytosol | 1.-.-.- | poi:BOP93_21200 or coc:Coch_0484 | -
rxn07832 | 2 NADH + 2 H+ + Trinitrotoluene ⇌ 2-Hydroxylamino-4,6-dinitrotoluene + H2O + 2 NAD | cytosol | 1.-.-.- | poi:BOP93_21200 or coc:Coch_0484 | -